One subsystem of Path2Models BMID000000142546, a genome-scale metabolic model of Rhodospirillum rubrum F11: 1 reaction and 1 gene.
The model assigns no subsystems; reactions are grouped by the KEGG pathway of their KEGG reaction, so a group may be only a fragment of its pathway. Arrows are two-way because the pipeline did not curate directions.

- H2O + penicillin <=> 6-aminopenicillanic acid zwitterion + fatty acid anion in the intracellular. Penicillin amidohydrolase (EC 3.5.1.11), encoded by F11_09460. KEGG R02170.

Subsystem: Penicillin and cephalosporin biosynthesis